Streptomycin biosynthesis in an organism or community that the file does not name
Subsystem of 1496.6006.PATRIC.KEGGprot.bhi (csbl/cdifficile_diet_interactions), a genome-scale metabolic model of an organism or community that the file does not name. It holds 6 reactions and 17 genes.
The model file names no subsystems; reactions are grouped by the subsystem or pathway that their identifiers have in BiGG, VMH, KEGG or MetaCyc, so a group may be only a fragment of its pathway.
Identifiers like upv:EJN92_03410 are KEGG genes, often of other species, which seem to stand in for this genome's matching genes.

1. Hexokinase (rxn34232_c), EC 2.7.1.1, 2.7.1.2
   ATP + D-Glucose <-> ADP + H+ + D-glucose-6-phosphate  (cytosol)
   Genes: upv:EJN92_03410 or mfla:GO485_10425 or bce:BC0441 or cdf:CD630_24590 or masw:AM586_23275 or vil:CFK37_10350 or plw:D5F53_09795 or pnr:AT302_01195 or myl:C3E77_01360 or aqt:FN924_15425

2. myo-Inositol:NAD+ 2-oxidoreductase (rxn00879_c), EC 1.1.1.18
   L-Inositol + NAD <-> 2-Inosose + NADH + H+  (cytosol)
   Genes: phy:AJ81_08215 or str:Sterm_4008

3. Dttp:Alpha-D-Glucose-1-Phosphate Thymidylyltransferase (rxn33715_c), EC 2.7.7.24
   Glucose-1-phosphate + TTP <-> PPi + dTDPglucose  (cytosol)
   Genes: cdc:CD196_0237

4. Dtdp-Glucose 4,6-Dehydratase (rxn33182_c), EC 4.2.1.46
   dTDPglucose -> H2O + dTDP-4-oxo-6-deoxy-D-glucose  (cytosol)
   Genes: cdc:CD196_0239 or fus:HMPREF0409_01004

5. dTDP-4-dehydro-6-deoxy-D-glucose 3,5-epimerase (rxn02000_c), EC 5.1.3.13
   dTDP-4-oxo-6-deoxy-D-glucose <-> dTDP-4-oxo-L-rhamnose  (cytosol)
   Genes: cdc:CD196_0238

6. Dtdp-4-Dehydrorhamnose Reductase (rxn32259_c), EC 1.1.1.133
   NADPH + H+ + dTDP-4-oxo-L-rhamnose <-> dTDP-rhamnose + NADP  (cytosol)
   Genes: cdc:CD196_0236